Biosynthesis of cofactors - Chlamydia buteonis
KEGG pathway cbue01240
Organism: Chlamydia buteonis (Prokaryotes > Bacteria > Chlamydiota > Chlamydia)
The steps and any description are KEGG's general ones. This genome's genes are matched to them by orthology.
Class: Pathway map

[Heme biosynthesis, plants and bacteria, glutamate => heme (module M00121, complete in this genome)]
Step 1: L-Glutamate => L-Glutamyl-tRNA(Glu). tRNA(Glu) + L-Glutamate + ATP <=> L-Glutamyl-tRNA(Glu) + Diphosphate + AMP (R05578, EC 6.1.1.17). Catalysed by glutamyl-tRNA synthetase: HBN95_04575.
Step 2: L-Glutamyl-tRNA(Glu) => (S)-4-Amino-5-oxopentanoate. L-Glutamyl-tRNA(Glu) + NADPH + H+ <=> (S)-4-Amino-5-oxopentanoate + tRNA(Glu) + NADP+ (R04109, EC 1.2.1.70). Catalysed by glutamyl-tRNA reductase: HBN95_00325.
Step 3: (S)-4-Amino-5-oxopentanoate => 5-Aminolevulinate. 5-Aminolevulinate <=> (S)-4-Amino-5-oxopentanoate (R02272, EC 5.4.3.8). Catalysed by glutamate-1-semialdehyde 2,1-aminomutase: HBN95_02405.
Step 4: 5-Aminolevulinate => Porphobilinogen. 2 5-Aminolevulinate <=> Porphobilinogen + 2 H2O (R00036, EC 4.2.1.24). Catalysed by porphobilinogen synthase: hemB (HBN95_00470).
Step 5: Porphobilinogen => Hydroxymethylbilane. 4 Porphobilinogen + H2O <=> Hydroxymethylbilane + 4 Ammonia (R00084, EC 2.5.1.61). Catalysed by hydroxymethylbilane synthase: HBN95_03805.
Step 6: Hydroxymethylbilane => Uroporphyrinogen III. Hydroxymethylbilane <=> Uroporphyrinogen III + H2O (R03165, EC 4.2.1.75). Catalysed by uroporphyrinogen-III synthase: HBN95_04350.
Step 7: Uroporphyrinogen III => Coproporphyrinogen III. Uroporphyrinogen III <=> Coproporphyrinogen III + 4 CO2 (R03197, EC 4.1.1.37). Catalysed by uroporphyrinogen decarboxylase: HBN95_01180.
Step 8: Coproporphyrinogen III => Protoporphyrinogen IX. Coproporphyrinogen III + 2 S-Adenosyl-L-methionine <=> Protoporphyrinogen IX + 2 CO2 + 2 L-Methionine + 2 5'-Deoxyadenosine (R06895, EC 1.3.98.3). Catalysed by oxygen-independent coproporphyrinogen III oxidase: hemN (HBN95_01175).
Step 9: Protoporphyrinogen IX => Protoporphyrin. Protoporphyrinogen IX + 3 Oxygen <=> Protoporphyrin + 3 Hydrogen peroxide (R03222, EC 1.3.3.4). Catalysed by protoporphyrinogen/coproporphyrinogen III oxidase: HBN95_01170.
Step 10: Protoporphyrin => Heme. Protoporphyrin + Fe2+ <=> Heme + 2 H+ (R00310, EC 4.98.1.1). Catalysed by protoporphyrin/coproporphyrin ferrochelatase: HBN95_04810.

[Pyrimidine ribonucleotide biosynthesis, UMP => UDP/UTP,CDP/CTP (module M00052, complete in this genome)]
Step 1: UMP <=> UDP. ATP + UMP <=> ADP + UDP (R00158, EC 2.7.4.22). Catalysed by uridylate kinase: HBN95_00230.
Step 2: UDP <=> UTP. ATP + UDP <=> ADP + UTP (R00156, EC 2.7.4.6). Catalysed by nucleoside-diphosphate kinase: ndk (HBN95_04900).
Step 3: UTP => CTP. ATP + UTP + Ammonia <=> ADP + Orthophosphate + CTP (R00571, EC 6.3.4.2). Catalysed by CTP synthase: HBN95_02575. Alternatively: ATP + UTP + L-Glutamine + H2O <=> ADP + Orthophosphate + CTP + L-Glutamate (R00573, EC 6.3.4.2). Catalysed by CTP synthase: HBN95_02575.
Step 4: CTP <=> CDP. ATP + CDP <=> ADP + CTP (R00570, EC 2.7.4.6). Catalysed by nucleoside-diphosphate kinase: ndk.

[Biotin biosynthesis, pimeloyl-ACP/CoA => biotin (module M00123, complete in this genome)]
Step 1: Pimeloyl-[acyl-carrier protein] => 8-Amino-7-oxononanoate. Pimeloyl-[acyl-carrier protein] + L-Alanine <=> 8-Amino-7-oxononanoate + Acyl-carrier protein + CO2 (R10124, EC 2.3.1.47). Catalysed by 8-amino-7-oxononanoate synthase: HBN95_01345, HBN95_01970.
Step 2: New starting compound: Pimeloyl-CoA => 8-Amino-7-oxononanoate. Pimeloyl-CoA + L-Alanine <=> 8-Amino-7-oxononanoate + CoA + CO2 (R03210, EC 2.3.1.47). Catalysed by 8-amino-7-oxononanoate synthase: HBN95_01345, HBN95_01970.
Step 3: 8-Amino-7-oxononanoate => 7,8-Diaminononanoate. S-Adenosyl-L-methionine + 8-Amino-7-oxononanoate <=> S-Adenosyl-4-methylthio-2-oxobutanoate + 7,8-Diaminononanoate (R03231, EC 2.6.1.62). Catalysed by adenosylmethionine---8-amino-7-oxononanoate aminotransferase: bioA (HBN95_01960).
Step 4: 7,8-Diaminononanoate => Dethiobiotin. ATP + 7,8-Diaminononanoate + CO2 <=> ADP + Orthophosphate + Dethiobiotin (R03182, EC 6.3.3.3). Catalysed by dethiobiotin synthetase: bioD (HBN95_01965).
Step 5: Dethiobiotin => Biotin. Dethiobiotin + Sulfur donor + 2 S-Adenosyl-L-methionine + 2 e- + 2 H+ <=> Biotin + 2 L-Methionine + 2 5'-Deoxyadenosine (R01078, EC 2.8.1.6). Catalysed by biotin synthase: bioB (HBN95_01975).

[Riboflavin biosynthesis, plants and bacteria, GTP => riboflavin/FMN/FAD (module M00125, partly present)]
Step 1: GTP => 2,5-Diamino-6-(5-phospho-D-ribosylamino)pyrimidin-4(3H)-one. GTP + 4 H2O <=> Formate + 2,5-Diamino-6-(5-phospho-D-ribosylamino)pyrimidin-4(3H)-one + 2 Orthophosphate (R00425, EC 3.5.4.25). Catalysed by 3,4-dihydroxy 2-butanone 4-phosphate synthase / GTP cyclohydrolase II: HBN95_01075.
Step 2: 2,5-Diamino-6-(5-phospho-D-ribosylamino)pyrimidin-4(3H)-one => 5-Amino-6-(5'-phosphoribosylamino)uracil. 2,5-Diamino-6-(5-phospho-D-ribosylamino)pyrimidin-4(3H)-one + H2O <=> 5-Amino-6-(5'-phosphoribosylamino)uracil + Ammonia (R03459, EC 3.5.4.26). Catalysed by diaminohydroxyphosphoribosylaminopyrimidine deaminase / 5-amino-6-(5-phosphoribosylamino)uracil reductase: ribD (HBN95_01070).
Step 3: 5-Amino-6-(5'-phosphoribosylamino)uracil => 5-Amino-6-(5'-phospho-D-ribitylamino)uracil. 5-Amino-6-(5'-phospho-D-ribitylamino)uracil + NADP+ <=> 5-Amino-6-(5'-phosphoribosylamino)uracil + NADPH + H+ (R03458, EC 1.1.1.193). Catalysed by diaminohydroxyphosphoribosylaminopyrimidine deaminase / 5-amino-6-(5-phosphoribosylamino)uracil reductase: ribD.
Step 4: 5-Amino-6-(5'-phospho-D-ribitylamino)uracil => 5-Amino-6-(1-D-ribitylamino)uracil. Reaction R07280. No gene is listed for this step.
Step 5: New starting compound: D-Ribulose 5-phosphate => L-3,4-Dihydroxybutan-2-one 4-phosphate. D-Ribulose 5-phosphate <=> L-3,4-Dihydroxybutan-2-one 4-phosphate + Formate (R07281, EC 4.1.99.12). Catalysed by 3,4-dihydroxy 2-butanone 4-phosphate synthase / GTP cyclohydrolase II: HBN95_01075.
Step 6: 5-Amino-6-(1-D-ribitylamino)uracil + L-3,4-Dihydroxybutan-2-one 4-phosphate => 6,7-Dimethyl-8-(D-ribityl)lumazine. 5-Amino-6-(1-D-ribitylamino)uracil + L-3,4-Dihydroxybutan-2-one 4-phosphate <=> 6,7-Dimethyl-8-(D-ribityl)lumazine + 2 H2O + Orthophosphate (R04457, EC 2.5.1.78). Catalysed by 6,7-dimethyl-8-ribityllumazine synthase: HBN95_01080.
Step 7: 6,7-Dimethyl-8-(D-ribityl)lumazine => Riboflavin. 2 6,7-Dimethyl-8-(D-ribityl)lumazine <=> Riboflavin + 5-Amino-6-(1-D-ribitylamino)uracil (R00066, EC 2.5.1.9). Catalysed by riboflavin synthase: HBN95_04405.
Step 8: Riboflavin => FMN. ATP + Riboflavin <=> ADP + FMN (R00549, EC 2.7.1.26). Catalysed by riboflavin kinase / FMN adenylyltransferase: HBN95_03195.
Step 9: FMN => FAD. ATP + FMN <=> Diphosphate + FAD (R00161, EC 2.7.7.2). Catalysed by riboflavin kinase / FMN adenylyltransferase: HBN95_03195.

[Pimeloyl-ACP biosynthesis, BioC-BioH pathway, malonyl-ACP => pimeloyl-ACP (module M00572, partly present)]
Step 1: Malonyl-[acyl-carrier protein] => Malonyl-[acp] methyl ester. Reaction R09543. No gene is listed for this step.
Step 2: Malonyl-[acp] methyl ester => 3-Ketoglutaryl-[acp] methyl ester. Malonyl-[acp] methyl ester + Malonyl-[acyl-carrier protein] <=> 3-Ketoglutaryl-[acp] methyl ester + CO2 + Acyl-carrier protein (R10115, EC 2.3.1.179). Catalysed by 3-oxoacyl-[acyl-carrier-protein] synthase II: fabF (HBN95_01310).
Step 3: 3-Ketoglutaryl-[acp] methyl ester => 3-Hydroxyglutaryl-[acp] methyl ester. 3-Ketoglutaryl-[acp] methyl ester + NADPH + H+ <=> 3-Hydroxyglutaryl-[acp] methyl ester + NADP+ (R10116, EC 1.1.1.100). Catalysed by 3-oxoacyl-[acyl-carrier protein] reductase: HBN95_01980, fabG (HBN95_03075).
Step 4: 3-Hydroxyglutaryl-[acp] methyl ester => Enoylglutaryl-[acp] methyl ester. 3-Hydroxyglutaryl-[acp] methyl ester <=> Enoylglutaryl-[acp] methyl ester + H2O (R10117, EC 4.2.1.59). Catalysed by 3-hydroxyacyl-[acyl-carrier-protein] dehydratase: fabZ (HBN95_05065).
Step 5: Enoylglutaryl-[acp] methyl ester => Glutaryl-[acp] methyl ester. Enoylglutaryl-[acp] methyl ester + NADPH + H+ <=> Glutaryl-[acp] methyl ester + NADP+ (R10118, EC 1.3.1.10). Catalysed by enoyl-[acyl-carrier protein] reductase I: HBN95_03570.
Step 6: Glutaryl-[acp] methyl ester => 3-Ketopimeloyl-[acp] methyl ester. Glutaryl-[acp] methyl ester + Malonyl-[acyl-carrier protein] <=> 3-Ketopimeloyl-[acp] methyl ester + CO2 + Acyl-carrier protein (R10119, EC 2.3.1.179). Catalysed by 3-oxoacyl-[acyl-carrier-protein] synthase II: fabF.
Step 7: 3-Ketopimeloyl-[acp] methyl ester => 3-Hydroxypimeloyl-[acp] methyl ester. 3-Ketopimeloyl-[acp] methyl ester + NADPH + H+ <=> 3-Hydroxypimeloyl-[acp] methyl ester + NADP+ (R10120, EC 1.1.1.100). Catalysed by 3-oxoacyl-[acyl-carrier protein] reductase: HBN95_01980, fabG.
Step 8: 3-Hydroxypimeloyl-[acp] methyl ester => Enoylpimeloyl-[acp] methyl ester. 3-Hydroxypimeloyl-[acp] methyl ester <=> Enoylpimeloyl-[acp] methyl ester + H2O (R10121, EC 4.2.1.59). Catalysed by 3-hydroxyacyl-[acyl-carrier-protein] dehydratase: fabZ.
Step 9: Enoylpimeloyl-[acp] methyl ester => Pimeloyl-[acyl-carrier protein] methyl ester. Enoylpimeloyl-[acp] methyl ester + NADPH + H+ <=> Pimeloyl-[acyl-carrier protein] methyl ester + NADP+ (R10122, EC 1.3.1.10). Catalysed by enoyl-[acyl-carrier protein] reductase I: HBN95_03570.
Step 10: Pimeloyl-[acyl-carrier protein] methyl ester => Pimeloyl-[acyl-carrier protein]. Reaction R09725. No gene is listed for this step.

[Heme biosynthesis, bacteria, glutamyl-tRNA => coproporphyrin III => heme (module M00926, partly present)]
Step 1: L-Glutamyl-tRNA(Glu) => (S)-4-Amino-5-oxopentanoate. Reaction R04109 (HBN95_00325), as in step 2 of module M00121.
Step 2: (S)-4-Amino-5-oxopentanoate => 5-Aminolevulinate. Reaction R02272 (HBN95_02405), as in step 3 of module M00121.
Step 3: 5-Aminolevulinate => Porphobilinogen. Reaction R00036 (hemB), as in step 4 of module M00121.
Step 4: Porphobilinogen => Hydroxymethylbilane. Reaction R00084 (HBN95_03805), as in step 5 of module M00121.
Step 5: Hydroxymethylbilane => Uroporphyrinogen III. Reaction R03165 (HBN95_04350), as in step 6 of module M00121.
Step 6: Uroporphyrinogen III => Coproporphyrinogen III. Reaction R03197 (HBN95_01180), as in step 7 of module M00121.
Step 7: Coproporphyrinogen III => Coproporphyrin III. Coproporphyrinogen III + 3 Oxygen <=> Coproporphyrin III + 3 Hydrogen peroxide (R04178, EC 1.3.3.15). Catalysed by protoporphyrinogen/coproporphyrinogen III oxidase: HBN95_01170.
Step 8: Coproporphyrin III => Fe-coproporphyrin III. Fe-coproporphyrin III + 2 H+ <=> Coproporphyrin III + Fe2+ (R11329, EC 4.99.1.9). Catalysed by protoporphyrin/coproporphyrin ferrochelatase: HBN95_04810.
Step 9: Fe-coproporphyrin III => Heme. Reaction R11522. No gene is listed for this step.

[Tetrahydrofolate biosynthesis, mediated by ribA and trpF, GTP => THF (module M00840, partly present)]
Step 1: GTP => 2,5-Diamino-6-(5-phospho-D-ribosylamino)pyrimidin-4(3H)-one. Reaction R00425 (HBN95_01075), as in step 1 of module M00125.
Step 2: 2,5-Diamino-6-(5-phospho-D-ribosylamino)pyrimidin-4(3H)-one => Dihydroneopterin phosphate. Reaction R11072. No gene is listed for this step.
Step 3: Dihydroneopterin phosphate => 7,8-Dihydroneopterin. Reaction R04621. No gene is listed for this step.
Step 4: 7,8-Dihydroneopterin => 6-(Hydroxymethyl)-7,8-dihydropterin. 7,8-Dihydroneopterin <=> Glycolaldehyde + 6-(Hydroxymethyl)-7,8-dihydropterin (R03504, EC 4.1.2.25). Catalysed by 7,8-dihydroneopterin aldolase/epimerase/oxygenase: folB (HBN95_00535).
Step 5: 6-(Hydroxymethyl)-7,8-dihydropterin => 6-Hydroxymethyl-7,8-dihydropterin diphosphate. ATP + 6-(Hydroxymethyl)-7,8-dihydropterin <=> AMP + 6-Hydroxymethyl-7,8-dihydropterin diphosphate (R03503, EC 2.7.6.3). Catalysed by 2-amino-4-hydroxy-6-hydroxymethyldihydropteridine diphosphokinase / dihydropteroate synthase: folP (HBN95_00540).
Step 6: From the product of step 4: 6-(Hydroxymethyl)-7,8-dihydropterin => Dihydropteroate. 6-(Hydroxymethyl)-7,8-dihydropterin + 4-Aminobenzoate <=> Dihydropteroate + H2O (R03066, EC 2.5.1.15). Catalysed by 2-amino-4-hydroxy-6-hydroxymethyldihydropteridine diphosphokinase / dihydropteroate synthase: folP.
Step 7: From the product of step 5: 6-Hydroxymethyl-7,8-dihydropterin diphosphate => Dihydropteroate. 6-Hydroxymethyl-7,8-dihydropterin diphosphate + 4-Aminobenzoate <=> Diphosphate + Dihydropteroate (R03067, EC 2.5.1.15). Catalysed by 2-amino-4-hydroxy-6-hydroxymethyldihydropteridine diphosphokinase / dihydropteroate synthase: folP.
Step 8: Dihydropteroate => Dihydrofolate. ATP + Dihydropteroate + L-Glutamate <=> ADP + Orthophosphate + Dihydrofolate (R02237, EC 6.3.2.12, 6.3.2.17). Catalysed by dihydrofolate synthase / folylpolyglutamate synthase: HBN95_00550.
Step 9: Dihydrofolate <=> Tetrahydrofolate. Tetrahydrofolate + NAD+ <=> Dihydrofolate + NADH + H+ (R00936, EC 1.5.1.3). Catalysed by dihydrofolate reductase: HBN95_00545. Alternatively: Tetrahydrofolate + NADP+ <=> Dihydrofolate + NADPH + H+ (R00939, EC 1.5.1.3). Catalysed by dihydrofolate reductase: HBN95_00545.

[C1-unit interconversion, prokaryotes (module M00140, partly present)]
Step 1: Tetrahydrofolate => 5,10-Methylenetetrahydrofolate. 5,10-Methylenetetrahydrofolate + Glycine + H2O <=> Tetrahydrofolate + L-Serine (R00945, EC 2.1.2.1). Catalysed by glycine hydroxymethyltransferase: HBN95_04345.
Step 2: 5,10-Methylenetetrahydrofolate <=> 5,10-Methenyltetrahydrofolate. 5,10-Methylenetetrahydrofolate + NADP+ <=> 5,10-Methenyltetrahydrofolate + NADPH (R01220, EC 1.5.1.5). Catalysed by methylenetetrahydrofolate dehydrogenase (NADP+) / methenyltetrahydrofolate cyclohydrolase: folD (HBN95_03265).
Step 3: 5,10-Methenyltetrahydrofolate <=> 10-Formyltetrahydrofolate. 5,10-Methenyltetrahydrofolate + H2O <=> 10-Formyltetrahydrofolate + H+ (R01655, EC 3.5.4.9). Catalysed by methylenetetrahydrofolate dehydrogenase (NADP+) / methenyltetrahydrofolate cyclohydrolase: folD.
Step 4: 10-Formyltetrahydrofolate => Tetrahydrofolate. Reaction R00943. No gene is listed for this step.

[Adenine ribonucleotide biosynthesis, IMP => ADP,ATP (module M00049, partly present)]
Step 1: IMP => N6-(1,2-Dicarboxyethyl)-AMP. Reaction R01135. No gene is listed for this step.
Step 2: N6-(1,2-Dicarboxyethyl)-AMP => AMP. Reaction R01083. No gene is listed for this step.
Step 3: AMP => ADP. ATP + AMP <=> 2 ADP (R00127, EC 2.7.4.3). Catalysed by adenylate kinase: HBN95_01810, HBN95_02825.
Step 4: ADP => ATP. ATP + NDP <=> ADP + Nucleoside triphosphate (R00331, EC 2.7.4.6). Catalysed by nucleoside-diphosphate kinase: ndk.

[Lipoic acid biosynthesis, plants and bacteria, octanoyl-ACP => dihydrolipoyl-E2/H (module M00881, partly present)]
Step 1: Octanoyl-[acp] => [Lipoyl-carrier protein E2]-N6-octanoyl-L-lysine. Reaction R12427. No gene is listed for this step.
Step 2: [Lipoyl-carrier protein E2]-N6-octanoyl-L-lysine => Enzyme N6-(dihydrolipoyl)lysine. [Lipoyl-carrier protein E2]-N6-octanoyl-L-lysine + [Fe-S] cluster scaffold protein carrying a [4Fe-4S]2+ cluster + 2 S-Adenosyl-L-methionine + 2 Reduced [2Fe-2S] ferredoxin + 8 H+ <=> Enzyme N6-(dihydrolipoyl)lysine + [Fe-S] cluster scaffold protein + 2 Hydrogen sulfide + 4 Fe2+ + 2 L-Methionine + 2 5'-Deoxyadenosine + 2 Oxidized [2Fe-2S] ferredoxin (R12423, EC 2.8.1.8). Catalysed by lipoyl synthase: lipA (HBN95_00875).
Step 3: From the substrate of step 1: Octanoyl-[acp] => [Glycine cleavage system H]-N6-octanoyl-L-lysine. Reaction R12428. No gene is listed for this step.
Step 4: [Glycine cleavage system H]-N6-octanoyl-L-lysine => Dihydrolipoylprotein. [Glycine cleavage system H]-N6-octanoyl-L-lysine + [Fe-S] cluster scaffold protein carrying a [4Fe-4S]2+ cluster + 2 S-Adenosyl-L-methionine + 2 Reduced [2Fe-2S] ferredoxin + 8 H+ <=> Dihydrolipoylprotein + [Fe-S] cluster scaffold protein + 2 Hydrogen sulfide + 4 Fe2+ + 2 L-Methionine + 2 5'-Deoxyadenosine + 2 Oxidized [2Fe-2S] ferredoxin (R12424, EC 2.8.1.8). Catalysed by lipoyl synthase: lipA.

[Further reactions]
4-Amino-5-hydroxymethyl-2-methylpyrimidine diphosphate + 2-(2-Carboxy-4-methylthiazol-5-yl)ethyl phosphate => Thiamin monophosphate. 4-Amino-5-hydroxymethyl-2-methylpyrimidine diphosphate + 2-(2-Carboxy-4-methylthiazol-5-yl)ethyl phosphate <=> Thiamin monophosphate + Diphosphate + CO2 (R10712, EC 2.5.1.3). Catalysed by thiamine-phosphate pyrophosphorylase: thiE (HBN95_04455).
Demethylmenaquinol => Menaquinol. Demethylmenaquinol + S-Adenosyl-L-methionine <=> Menaquinol + S-Adenosyl-L-homocysteine (R09736, EC 2.1.1.163). Catalysed by demethylmenaquinone methyltransferase / 2-methoxy-6-polyprenyl-1,4-benzoquinol methylase: ubiE (HBN95_04325).
4-Hydroxybenzoate + all-trans-Polyprenyl diphosphate => 4-Hydroxy-3-polyprenylbenzoate. all-trans-Polyprenyl diphosphate + 4-Hydroxybenzoate <=> 4-Hydroxy-3-polyprenylbenzoate + Diphosphate (R05000, EC 2.5.1.39). Catalysed by 4-hydroxybenzoate polyprenyltransferase: ubiA (HBN95_02930).
4-Hydroxy-3-polyprenylbenzoate => 2-Polyprenylphenol. 2-Polyprenylphenol + CO2 <=> 4-Hydroxy-3-polyprenylbenzoate (R04985, EC 4.1.1.98). Catalysed by flavin prenyltransferase: HBN95_02925.
2-Methoxy-6-all-trans-polyprenyl-1,4-benzoquinol => 5-Methoxy-2-methyl-3-(all-trans-polyprenyl)benzene-1,4-diol. S-Adenosyl-L-methionine + 2-Methoxy-6-all-trans-polyprenyl-1,4-benzoquinol <=> S-Adenosyl-L-homocysteine + 5-Methoxy-2-methyl-3-(all-trans-polyprenyl)benzene-1,4-diol (R09737, EC 2.1.1.201). Catalysed by demethylmenaquinone methyltransferase / 2-methoxy-6-polyprenyl-1,4-benzoquinol methylase: ubiE.
Orotate + 5-Phospho-alpha-D-ribose 1-diphosphate => Orotidine 5'-phosphate. Orotidine 5'-phosphate + Diphosphate <=> Orotate + 5-Phospho-alpha-D-ribose 1-diphosphate (R01870, EC 2.4.2.10). Catalysed by orotate phosphoribosyltransferase: HBN95_04835.
3-[(1-Carboxyvinyl)oxy]benzoate => 6-Amino-6-deoxyfutalosine. S-Adenosyl-L-methionine + 3-[(1-Carboxyvinyl)oxy]benzoate + H2O <=> 6-Amino-6-deoxyfutalosine + L-Methionine + HCO3- (R10667, EC 2.5.1.120). Catalysed by aminodeoxyfutalosine synthase: HBN95_04315.
Dehypoxanthine futalosine => Cyclic dehypoxanthine futalosine. Dehypoxanthine futalosine + S-Adenosyl-L-methionine <=> Cyclic dehypoxanthine futalosine + 5'-Deoxyadenosine + L-Methionine (R08588, EC 1.21.98.1). Catalysed by cyclic dehypoxanthinyl futalosine synthase: HBN95_01290.
Dephospho-CoA => CoA. ATP + Dephospho-CoA <=> ADP + CoA (R00130, EC 2.7.1.24). Catalysed by dephospho-CoA kinase: HBN95_04850.
8-Amino-7-(carboxyamino)nonanoate => Dethiobiotin. 8-Amino-7-(carboxyamino)nonanoate + ATP <=> Dethiobiotin + ADP + Orthophosphate (R12934, EC 6.3.3.3). Catalysed by dethiobiotin synthetase: bioD.
4-Methyl-5-(2-phosphooxyethyl)thiazole + 4-Amino-5-hydroxymethyl-2-methylpyrimidine diphosphate => Thiamin monophosphate. 4-Amino-5-hydroxymethyl-2-methylpyrimidine diphosphate + 4-Methyl-5-(2-phosphooxyethyl)thiazole <=> Diphosphate + Thiamin monophosphate (R03223, EC 2.5.1.3). Catalysed by thiamine-phosphate pyrophosphorylase: thiE.
Dihydrofolate <=> Folate. Dihydrofolate + NAD+ <=> Folate + NADH + H+ (R02235, EC 1.5.1.3). Catalysed by dihydrofolate reductase: HBN95_00545.
Folate => Tetrahydrofolate. Tetrahydrofolate + 2 NAD+ <=> Folate + 2 NADH + 2 H+ (R00937, EC 1.5.1.3). Catalysed by dihydrofolate reductase: HBN95_00545.
Tetrahydrofolate <=> THF-L-glutamate. ATP + Tetrahydrofolate + L-Glutamate <=> ADP + Orthophosphate + THF-L-glutamate (R00942, EC 6.3.2.17). Catalysed by dihydrofolate synthase / folylpolyglutamate synthase: HBN95_00550.
Folate => Tetrahydrofolate. Tetrahydrofolate + 2 NADP+ <=> Folate + 2 NADPH + 2 H+ (R00940, EC 1.5.1.3). Catalysed by dihydrofolate reductase: HBN95_00545.
Dihydrofolate <=> Folate. Dihydrofolate + NADP+ <=> Folate + NADPH + H+ (R02236, EC 1.5.1.3). Catalysed by dihydrofolate reductase: HBN95_00545.
5-(2-Hydroxyethyl)-4-methylthiazole => 4-Methyl-5-(2-phosphooxyethyl)thiazole. ATP + 5-(2-Hydroxyethyl)-4-methylthiazole <=> ADP + 4-Methyl-5-(2-phosphooxyethyl)thiazole (R04448, EC 2.7.1.50). Catalysed by hydroxyethylthiazole kinase: thiM (HBN95_04450).
Enzyme N6-(dihydrolipoyl)lysine <=> Enzyme N6-(lipoyl)lysine. Enzyme N6-(dihydrolipoyl)lysine + NAD+ <=> Enzyme N6-(lipoyl)lysine + NADH + H+ (R07618, EC 1.8.1.4). Catalysed by dihydrolipoyl dehydrogenase: lpdA (HBN95_00880).
L-Cysteine => [Enzyme]-S-sulfanylcysteine. [Enzyme]-cysteine + L-Cysteine <=> [Enzyme]-S-sulfanylcysteine + L-Alanine (R07460, EC 2.8.1.7). Catalysed by cysteine desulfurase: HBN95_01025, HBN95_03505.
Octanoic acid => [Lipoyl-carrier protein E2]-N6-octanoyl-L-lysine. ATP + Octanoic acid + Lipoyl-carrier protein E2 <=> [Lipoyl-carrier protein E2]-N6-octanoyl-L-lysine + AMP + Diphosphate (R12429, EC 6.3.1.20). Catalysed by lipoate---protein ligase: HBN95_03725, HBN95_04895.
7,8-Dihydrobiopterin => Tetrahydrobiopterin. Tetrahydrobiopterin + NADP+ <=> 7,8-Dihydrobiopterin + NADPH + H+ (R11765, EC 1.5.1.3). Catalysed by dihydrofolate reductase: HBN95_00545.
THF-polyglutamate <=> THF-polyglutamate. ATP + THF-polyglutamate(n) + L-Glutamate <=> ADP + Orthophosphate + THF-polyglutamate(n+1) (R04241, EC 6.3.2.17). Catalysed by dihydrofolate synthase / folylpolyglutamate synthase: HBN95_00550.

[Modules complete in this genome]
Pyrimidine ribonucleotide biosynthesis, UMP => UDP/UTP,CDP/CTP (M00052)
Heme biosynthesis, plants and bacteria, glutamate => heme (M00121)
Biotin biosynthesis, pimeloyl-ACP/CoA => biotin (M00123)
